Pathway: Ascorbate and aldarate metabolism - Pseudomonas sp. RU47
KEGG pathway psru00053
Organism: Pseudomonas sp. RU47 (Prokaryotes > Bacteria > other Gammaproteobacteria > Pseudomonas)
The steps and any description are KEGG's general ones. This genome's genes are matched to them by orthology.
Only part of this genome's gene assignments is listed here.
Class: Metabolism > Carbohydrate metabolism

Reactions:
- UDP-glucuronate <=> UDP-D-galacturonate (R01385, EC 5.1.3.6). Catalysed by UDP-glucuronate 4-epimerase: CCX46_14450.
- 5-Dehydro-4-deoxy-D-glucarate <=> 2,5-Dioxopentanoate. 5-Dehydro-4-deoxy-D-glucarate <=> 2,5-Dioxopentanoate + H2O + CO2 (R02279, EC 4.2.1.41). Catalysed by 5-dehydro-4-deoxyglucarate dehydratase: kdgD (CCX46_04185).
- D-Galactarate <=> 5-Dehydro-4-deoxy-D-glucarate. D-Galactarate <=> 5-Dehydro-4-deoxy-D-glucarate + H2O (R05608, EC 4.2.1.42). Catalysed by galactarate dehydratase: garD (CCX46_04200).

Modules complete in this genome:
- UDP-GlcA/GalA biosynthesis, UDP-Glc => UDP-GlcA => UDP-GalA (M00999)
